# D-Amino acid metabolism - Psychrobacillus sp. INOP01
KEGG pathway psyb00470
Organism: Psychrobacillus sp. INOP01 (Prokaryotes > Bacteria > Bacilli > Psychrobacillus)
Derived from the reference map by orthology, which does not show that the pathway is active here.
Class: Metabolism > Metabolism of other amino acids

Reactions
- D-Histidine => (2S)-2-Amino-4-{[(1R)-1-carboxy-2-(1H-imidazol-4-yl)ethyl]amino}butanoate. S-Adenosyl-L-methionine + D-Histidine <=> (2S)-2-Amino-4-{[(1R)-1-carboxy-2-(1H-imidazol-4-yl)ethyl]amino}butanoate + 5'-Methylthioadenosine (R12341, EC 2.5.1.152). Catalysed by histidine 2-aminobutanoyltransferase: KD050_07360.
- D-Ornithine <=> 5-Amino-2-oxopentanoic acid. D-Ornithine + 2-Oxo acid <=> 5-Amino-2-oxopentanoic acid + D-Amino acid (R02459, EC 2.6.1.21). Catalysed by D-alanine transaminase: dat (KD050_03755).
- D-Arginine <=> 5-Guanidino-2-oxopentanoate. D-Arginine + 2-Oxo acid <=> 5-Guanidino-2-oxopentanoate + D-Amino acid (R02924, EC 2.6.1.21). Catalysed by D-alanine transaminase: dat.
- L-Arginine <=> D-Arginine (R00567, EC 5.1.1.10). Catalysed by amino-acid racemase: KD050_01130.
- L-Alanine <=> D-Alanine (R00401, EC 5.1.1.1). Catalysed by alanine racemase: alr (KD050_08180).
- D-Alanine <=> Pyruvate. D-Alanine + 2-Oxoglutarate <=> Pyruvate + D-Glutamate (R01148, EC 2.6.1.21). Catalysed by D-alanine transaminase: dat.
- D-Alanine => D-Alanyl-D-alanine. ATP + 2 D-Alanine <=> ADP + Orthophosphate + D-Alanyl-D-alanine (R01150, EC 6.3.2.4). Catalysed by D-alanine-D-alanine ligase: KD050_08225.
- D-Alanine <=> Pyruvate. D-Amino acid + Pyruvate <=> 2-Oxo acid + D-Alanine (R01344, EC 2.6.1.21). Catalysed by D-alanine transaminase: dat.
- L-Glutamine <=> D-Glutamine (R00579, EC 5.1.1.10). Catalysed by amino-acid racemase: KD050_01130.
- D-Glutamine => D-Glutamate. D-Glutamine + H2O <=> D-Glutamate + Ammonia (R01579, EC 3.5.1.2). Catalysed by phosphoribosylformylglycinamidine synthase subunit PurQ / glutaminase: purQ (KD050_06905).
- D-Glutamate => UDP-N-acetylmuramoyl-L-alanyl-D-glutamate. ATP + UDP-N-acetylmuramoyl-L-alanine + D-Glutamate <=> ADP + Orthophosphate + UDP-N-acetylmuramoyl-L-alanyl-D-glutamate (R02783, EC 6.3.2.9). Catalysed by UDP-N-acetylmuramoylalanine--D-glutamate ligase: KD050_17160.
- N-Acetyl-D-glutamate <=> N-Acetyl-L-glutamate (R13097, EC 5.1.1.25). Catalysed by L-Ala-D/L-Glu epimerase / N-acetyl-D-glutamate racemase: KD050_10120, KD050_11695.
- L-Glutamate <=> D-Glutamate (R00260, EC 5.1.1.3). Catalysed by glutamate racemase: racE (KD050_02985).
- L-Serine <=> D-Serine (R00589, EC 5.1.1.10). Catalysed by amino-acid racemase: KD050_01130.
- D-Serine <=> Pyruvate. D-Serine <=> Pyruvate + Ammonia (R00221, EC 4.3.1.18). Catalysed by D-serine dehydratase: KD050_11630.
- L-Ornithine <=> D-Ornithine (R00672, EC 5.1.1.10). Catalysed by amino-acid racemase: KD050_01130.
- D-Phenylalanine <=> Phenylpyruvate. D-Phenylalanine + 2-Oxoglutarate <=> Phenylpyruvate + D-Glutamate (R01582, EC 2.6.1.21). Catalysed by D-alanine transaminase: dat.
- L-Cysteine <=> D-Cysteine (R00903, EC 5.1.1.10). Catalysed by amino-acid racemase: KD050_01130.
- LL-2,6-Diaminoheptanedioate <=> meso-2,6-Diaminoheptanedioate (R02735, EC 5.1.1.7). Catalysed by diaminopimelate epimerase: KD050_06365.
- meso-2,6-Diaminoheptanedioate => L-Lysine. meso-2,6-Diaminoheptanedioate <=> L-Lysine + CO2 (R00451, EC 4.1.1.20). Catalysed by diaminopimelate decarboxylase: KD050_04585, lysA (KD050_19195).
- L-Lysine <=> D-Lysine (R00460, EC 5.1.1.10). Catalysed by amino-acid racemase: KD050_01130.
- D-Lysine => 6-Amino-2-oxohexanoate. D-Lysine + 2-Oxo acid <=> 6-Amino-2-oxohexanoate + D-Amino acid (R02851, EC 2.6.1.21). Catalysed by D-alanine transaminase: dat.
